AGORA2 Acinetobacter baumannii AB 1536 8: Transport, periplasmatic (part 1 of 2)
Organism: Acinetobacter baumannii AB 1536 8
314 reactions.

- 2-Hydroxyphenylacetate [extracellular space] ⇌ 2-Hydroxyphenylacetate [periplasm]. 2-Hydroxyphenylacetate diffusion extracellular to periplasm, no gene assigned.
- 2-Hydroxyphenylacetate [periplasm] + H+ [periplasm] ⇌ 2-Hydroxyphenylacetate [cytosol] + H+ [cytosol]. 2-Hydroxyphenylacetate transport in via proton symport reversible, periplasmatic, no gene assigned.
- 4-Aminobutanoate [extracellular space] ⇌ 4-Aminobutanoate [periplasm]. 4-Aminobutanoate diffusion extracellular to periplasm, no gene assigned.
- 4-Aminobutanoate [periplasm] + H+ [periplasm] ⇌ 4-Aminobutanoate [cytosol] + H+ [cytosol]. Transport of 4-Aminobutyrate  via Proton Symport, Reversible, periplasmatic, no gene assigned.
- 4-hydroxyphenylacetate [extracellular space] ⇌ 4-hydroxyphenylacetate [periplasm]. 4-hydroxyphenylacetate diffusion extracellular to periplasm, no gene assigned.
- 4-hydroxyphenylacetate [periplasm] + H+ [periplasm] ⇌ 4-hydroxyphenylacetate [cytosol] + H+ [cytosol]. hydroxyphenylacetate transport in via proton symporter, periplasmatic, no gene assigned.
- 7-Aminoclonazepam [extracellular space] ⇌ 7-Aminoclonazepam [periplasm]. 7-Aminoclonazepam diffusion extracellular to periplasm, no gene assigned.
- 7-Aminoclonazepam [periplasm] ⇌ 7-Aminoclonazepam [cytosol]. 7-Aminoclonazepam transport, reversible, hypothetical reaction, periplasmatic, no gene assigned.
- Acetoacetate [extracellular space] ⇌ Acetoacetate [periplasm]. acetoacetate diffusion extracellular to periplasm, no gene assigned.
- Acetoacetate [periplasm] + H+ [periplasm] ⇌ Acetoacetate [cytosol] + H+ [cytosol]. Acetoacetate Transport via Proton Symport, periplasmatic, no gene assigned.
- Acetaldehyde [extracellular space] ⇌ Acetaldehyde [periplasm]. acetaldehyde diffusion extracellular to periplasm, no gene assigned.
- Acetaldehyde [periplasm] ⇌ Acetaldehyde [cytosol]. Acetaldehyde Reversible Transport, periplasmatic, no gene assigned.
- N-acetyl-D-glucosamine [extracellular space] ⇌ N-acetyl-D-glucosamine [periplasm]. N-acetyl-D-glucosamine diffusion extracellular to periplasm, no gene assigned.
- N-acetyl-D-glucosamine [periplasm] + Phosphoenolpyruvate [cytosol] → N-acetyl-D-glucosamine 6-phosphate(2-) [cytosol] + Pyruvate [cytosol]. N-Acetyl-D-glucosamine transport via PEP:Pyr PTS, periplasmatic, no gene assigned.
- Acetate [extracellular space] ⇌ Acetate [periplasm]. acetate diffusion extracellular to periplasm, no gene assigned.
- Acetate [periplasm] ⇌ Acetate [cytosol]. acetate transporter, periplasmatic, no gene assigned.
- Adenine [extracellular space] ⇌ Adenine [periplasm]. Adenine diffusion extracellular to periplasm, no gene assigned.
- Adenosylcobalamin [extracellular space] ⇌ Adenosylcobalamin [periplasm]. Adenosylcobalamin diffusion extracellular to periplasm, no gene assigned.
- Adenosylcobalamin [periplasm] + ATP [cytosol] + H2O [cytosol] → Adenosylcobalamin [cytosol] + ADP [cytosol] + H+ [cytosol] + phosphate [cytosol]. Adenosylcobalamin transport via ABC system, periplasmatic, no gene assigned.
- 2-Oxoglutarate [extracellular space] ⇌ 2-Oxoglutarate [periplasm]. 2-Oxoglutarate diffusion extracellular to periplasm, no gene assigned.
- 2-Oxoglutarate [periplasm] + H+ [periplasm] ⇌ 2-Oxoglutarate [cytosol] + H+ [cytosol]. 2-oxoglutarate reversible transport via symport, periplasmatic, no gene assigned.
- L-alanyl-L-aspartate [extracellular space] ⇌ L-alanyl-L-aspartate [periplasm]. L-alanyl-L-aspartate diffusion extracellular to periplasm, no gene assigned.
- L-alanyl-L-aspartate [periplasm] + ATP [cytosol] + H2O [cytosol] → ADP [cytosol] + L-alanyl-L-aspartate [cytosol] + H+ [cytosol] + phosphate [cytosol]. L-alanyl-L-aspartate transport via ABC system, periplasmatic, no gene assigned.
- L-alanyl-L-glutamine [extracellular space] ⇌ L-alanyl-L-glutamine [periplasm]. L-alanyl-L-glutamine diffusion extracellular to periplasm, no gene assigned.
- L-alanyl-L-glutamine [periplasm] + ATP [cytosol] + H2O [cytosol] → ADP [cytosol] + L-alanyl-L-glutamine [cytosol] + H+ [cytosol] + phosphate [cytosol]. L-alanyl-L-glutamine transport via ABC system, periplasmatic, no gene assigned.
- L-alanyl-L-glutamate [extracellular space] ⇌ L-alanyl-L-glutamate [periplasm]. L-alanyl-L-glutamate diffusion extracellular to periplasm, no gene assigned.
- L-alanyl-L-glutamate [periplasm] + ATP [cytosol] + H2O [cytosol] → ADP [cytosol] + L-alanyl-L-glutamate [cytosol] + H+ [cytosol] + phosphate [cytosol]. L-alanyl-L-glutamate transport via ABC system, periplasmatic, no gene assigned.
- L-alanylglycine [extracellular space] ⇌ L-alanylglycine [periplasm]. L-alanylglycine diffusion extracellular to periplasm, no gene assigned.
- L-alanylglycine [periplasm] + ATP [cytosol] + H2O [cytosol] → ADP [cytosol] + L-alanylglycine [cytosol] + H+ [cytosol] + phosphate [cytosol]. L-alanylglycine transport via ABC system, periplasmatic, no gene assigned.
- L-alanyl-L-histidine [extracellular space] ⇌ L-alanyl-L-histidine [periplasm]. L-alanyl-L-histidine diffusion extracellular to periplasm, no gene assigned.
- L-alanyl-L-histidine [periplasm] + ATP [cytosol] + H2O [cytosol] → ADP [cytosol] + L-alanyl-L-histidine [cytosol] + H+ [cytosol] + phosphate [cytosol]. L-alanyl-L-histidine transport via ABC system, periplasmatic, no gene assigned.
- L-alanyl-L-leucine [extracellular space] ⇌ L-alanyl-L-leucine [periplasm]. L-alanyl-L-leucine diffusion extracellular to periplasm, no gene assigned.
- L-alanyl-L-leucine [periplasm] + ATP [cytosol] + H2O [cytosol] → ADP [cytosol] + L-alanyl-L-leucine [cytosol] + H+ [cytosol] + phosphate [cytosol]. L-alanyl-L-leucine transport via ABC system, periplasmatic, no gene assigned.
- L-alanyl-L-threonine [extracellular space] ⇌ L-alanyl-L-threonine [periplasm]. L-alanyl-L-threonine diffusion extracellular to periplasm, no gene assigned.
- L-alanyl-L-threonine [periplasm] + ATP [cytosol] + H2O [cytosol] → ADP [cytosol] + L-alanyl-L-threonine [cytosol] + H+ [cytosol] + phosphate [cytosol]. L-alanyl-L-threonine transport via ABC system, periplasmatic, no gene assigned.
- D-alanine [extracellular space] ⇌ D-alanine [periplasm]. D-alanine diffusion extracellular to periplasm, no gene assigned.
- D-alanine [periplasm] + H+ [periplasm] ⇌ D-alanine [cytosol] + H+ [cytosol]. D-Alanine Transport via Proton Symport, periplasmatic, no gene assigned.
- L-alanine [extracellular space] ⇌ L-alanine [periplasm]. L-alanine diffusion extracellular to periplasm, no gene assigned.
- L-alanine [periplasm] ⇌ L-alanine [cytosol]. Transport of Alanine via Pat4, periplasmatic, no gene assigned.
- L-alanine [periplasm] + H+ [periplasm] → L-alanine [cytosol] + H+ [cytosol]. L-alanine transport in via proton symport, periplasmatic, no gene assigned.
- L-alanine [periplasm] + Sodium [periplasm] → L-alanine [cytosol] + Sodium [cytosol]. Alanine-Sodium Symporter, periplasmatic, no gene assigned.
- Allantoin [extracellular space] ⇌ Allantoin [periplasm]. Allantoin diffusion extracellular to periplasm, no gene assigned.
- Allantoin [periplasm] + H+ [periplasm] ⇌ Allantoin [cytosol] + H+ [cytosol]. Allatoin transport in via proton symport, periplasmatic, no gene assigned.
- 7-Amino Nitrozepam [extracellular space] ⇌ 7-Amino Nitrozepam [periplasm]. 7-Amino Nitrozepam diffusion extracellular to periplasm, no gene assigned.
- 7-Amino Nitrozepam [periplasm] ⇌ 7-Amino Nitrozepam [cytosol]. 7-Amino Nitrozepam transport, reversible, hypothetical reaction, periplasmatic, no gene assigned.
- Arbutin [extracellular space] ⇌ Arbutin [periplasm]. Arbutin diffusion extracellular to periplasm, no gene assigned.
- Arbutin [periplasm] + Phosphoenolpyruvate [cytosol] → Arbutin 6-phosphate [cytosol] + Pyruvate [cytosol]. arbutin transport via PEP:Pyr PTS, periplasmatic, no gene assigned.
- L-arginine [extracellular space] ⇌ L-arginine [periplasm]. L-arginine diffusion extracellular to periplasm, no gene assigned.
- L-arginine [periplasm] + H+ [periplasm] → L-arginine [cytosol] + H+ [cytosol]. L arginine transport in via proton symport, periplasmatic, no gene assigned.
- L-arginine [periplasm] + Ornithine [cytosol] ⇌ L-arginine [cytosol] + Ornithine [periplasm]. Y+Lat2 Utilized Transport, periplasmatic, no gene assigned.
- ATP [cytosol] + H2O [cytosol] + Ornithine [periplasm] → ADP [cytosol] + H+ [cytosol] + Ornithine [cytosol] + phosphate [cytosol]. ornithine transport via ABC system, periplasmatic (EC 3.6.3.21), no gene assigned.
- Ornithine [extracellular space] ⇌ Ornithine [periplasm]. Ornithine diffusion extracellular to periplasm, no gene assigned.
- L-aspartate [extracellular space] ⇌ L-aspartate [periplasm]. L-aspartate diffusion extracellular to periplasm, no gene assigned.
- L-aspartate [periplasm] + ATP [cytosol] + H2O [cytosol] → ADP [cytosol] + L-aspartate [cytosol] + H+ [cytosol] + phosphate [cytosol]. L-aspartate transport via ABC system, periplasmatic (EC 3.6.3.21), no gene assigned.
- L-aspartate [periplasm] + H+ [periplasm] ⇌ L-aspartate [cytosol] + H+ [cytosol]. L-aspartate reversible transport via proton symport, periplasmatic, no gene assigned.
- L-aspartate [periplasm] + 2 H+ [periplasm] → L-aspartate [cytosol] + 2 H+ [cytosol]. Aspartate transport via proton symport (2 H) irreversible, periplasmatic, no gene assigned.
- (R)-3-hydroxybutyrate [extracellular space] ⇌ (R)-3-hydroxybutyrate [periplasm]. (R)-3-hydroxybutyrate diffusion extracellular to periplasm, no gene assigned.
- (R)-3-hydroxybutyrate [periplasm] ⇌ (R)-3-hydroxybutyrate [cytosol]. Transport of (R)-3-hydroxybutanoate [extraorganism-cytosol](passive), periplasmatic, no gene assigned.
- butanesulfonate [extracellular space] ⇌ butanesulfonate [periplasm]. butanesulfonate diffusion extracellular to periplasm, no gene assigned.
- ATP [cytosol] + butanesulfonate [periplasm] + H2O [cytosol] → ADP [cytosol] + butanesulfonate [cytosol] + H+ [cytosol] + phosphate [cytosol]. butanesulfonate transport via ABC system, periplasmatic, no gene assigned.
- Butyrate [extracellular space] ⇌ Butyrate [periplasm]. butyrate diffusion extracellular to periplasm, no gene assigned.
- Butyrate [periplasm] + H+ [periplasm] ⇌ Butyrate [cytosol] + H+ [cytosol]. Butyrate Transport via Proton Symport, Reversible, periplasmatic, no gene assigned.
- calcium(2+) [extracellular space] ⇌ calcium(2+) [periplasm]. calcium(2+) diffusion extracellular to periplasm (EC 3.6.3.8), no gene assigned.
- calcium(2+) [periplasm] + H+ [cytosol] → calcium(2+) [cytosol] + H+ [periplasm]. Calcium transport via proton antiport, irreversible, periplasmatic, no gene assigned.
- Cob(I)alamin [extracellular space] ⇌ Cob(I)alamin [periplasm]. Cob(I)alamin diffusion extracellular to periplasm, no gene assigned.
- ATP [cytosol] + Cob(I)alamin [periplasm] + H2O [cytosol] → ADP [cytosol] + Cob(I)alamin [cytosol] + H+ [cytosol] + phosphate [cytosol]. Cob(1)alamin transport via ABC system, periplasmatic (EC 3.6.3.33), no gene assigned.
- Cob(II)alamin [extracellular space] ⇌ Cob(II)alamin [periplasm]. Cob(II)alamin diffusion extracellular to periplasm, no gene assigned.
- ATP [cytosol] + Cob(II)alamin [periplasm] + H2O [cytosol] → ADP [cytosol] + Cob(II)alamin [cytosol] + H+ [cytosol] + phosphate [cytosol]. Cob(II)alamin transport via ABC system, periplasmatic, no gene assigned.
- ATP [cytosol] + Cadmium [cytosol] + H2O [cytosol] → ADP [cytosol] + Cadmium [periplasm] + H+ [cytosol] + phosphate [cytosol]. cadmium transport out via ABC system, periplasmatic, no gene assigned.
- Cadmium [cytosol] + H+ [periplasm] + potassium [periplasm] ⇌ Cadmium [periplasm] + H+ [cytosol] + potassium [cytosol]. cadmium transport out via antiport, reversible, periplasmatic, no gene assigned.
- Cadmium [extracellular space] ⇌ Cadmium [periplasm]. Cadmium diffusion extracellular to periplasm, no gene assigned.
- potassium [periplasm] ⇌ potassium [cytosol]. potassium transport via uniport reversible (facilitated diffusion), periplasmatic, no gene assigned.
- H+ [periplasm] + potassium [cytosol] → H+ [cytosol] + potassium [periplasm]. potassium proton antiporter irreversible, periplasmatic, no gene assigned.
- potassium [extracellular space] ⇌ potassium [periplasm]. potassium diffusion extracellular to periplasm, no gene assigned.
- H+ [periplasm] + potassium [periplasm] + Zinc [cytosol] ⇌ H+ [cytosol] + potassium [cytosol] + Zinc [periplasm]. ZN2t4, periplasmatic, no gene assigned.
- Zinc [extracellular space] ⇌ Zinc [periplasm]. Zinc diffusion extracellular to periplasm, no gene assigned.
- ATP [cytosol] + H2O [cytosol] + Zinc [periplasm] → ADP [cytosol] + H+ [cytosol] + phosphate [cytosol] + Zinc [cytosol]. zinc transport via ABC system, periplasmatic (EC 3.6.3.5), no gene assigned.
- L-cysteinylglycine [extracellular space] ⇌ L-cysteinylglycine [periplasm]. L-cysteinylglycine diffusion extracellular to periplasm, no gene assigned.
- ATP [cytosol] + L-cysteinylglycine [periplasm] + H2O [cytosol] → ADP [cytosol] + L-cysteinylglycine [cytosol] + H+ [cytosol] + phosphate [cytosol]. L-cysteinylglycine transport via ABC system, periplasmatic, no gene assigned.
- Chloramphenicol [extracellular space] ⇌ Chloramphenicol [periplasm]. Chloramphenicol diffusion extracellular to periplasm, no gene assigned.
- Chloramphenicol [periplasm] ⇌ Chloramphenicol [cytosol]. Chloramphenicol transport, reversible, hypothetical reaction, periplasmatic, no gene assigned.
- Choline [extracellular space] ⇌ Choline [periplasm]. Choline diffusion extracellular to periplasm, no gene assigned.
- Choline [periplasm] + H+ [periplasm] ⇌ Choline [cytosol] + H+ [cytosol]. choline transport via proton symport, reversible, periplasmatic, no gene assigned.
- Citrate [extracellular space] ⇌ Citrate [periplasm]. Citrate diffusion extracellular to periplasm, no gene assigned.
- ATP [cytosol] + 2 Citrate [periplasm] + Fe3+ [periplasm] + H2O [cytosol] → ADP [cytosol] + 2 Citrate [cytosol] + Fe3+ [cytosol] + H+ [cytosol] + phosphate [cytosol]. iron (III) dicitrate transport via ABC system, periplasmatic, no gene assigned.
- Chloride [extracellular space] ⇌ Chloride [periplasm]. Chloride diffusion extracellular to periplasm, no gene assigned.
- Chloride [periplasm] ⇌ Chloride [cytosol]. Major Facilitator(MFS) TCDB:2.A.1.14.6, periplasmatic, no gene assigned.
- CO2 [extracellular space] ⇌ CO2 [periplasm]. carbon dioxide diffusion extracellular to periplasm, no gene assigned.
- CO2 [periplasm] ⇌ CO2 [cytosol]. CO2 Transporter via Diffusion, periplasmatic, no gene assigned.
- Co2+ [extracellular space] ⇌ Co2+ [periplasm]. Co2+ diffusion extracellular to periplasm, no gene assigned.
- Co2+ [cytosol] ⇌ Co2+ [periplasm]. cobalt transport in/out via permease (no H+), periplasmatic, no gene assigned.
- cytosine [extracellular space] ⇌ cytosine [periplasm]. cytosine diffusion extracellular to periplasm, no gene assigned.
- cytosine [periplasm] + H+ [periplasm] → cytosine [cytosol] + H+ [cytosol]. cytosine transport in via proton symport, periplasmatic, no gene assigned.
- Cu2+ [extracellular space] ⇌ Cu2+ [periplasm]. Cu2+ diffusion extracellular to periplasm, no gene assigned.
- ATP [cytosol] + Cu2+ [periplasm] + H2O [cytosol] → ADP [cytosol] + Cu2+ [cytosol] + H+ [cytosol] + phosphate [cytosol]. Copper transport via ABC system, periplasmatic, no gene assigned.
- ATP [cytosol] + Cu2+ [cytosol] + H2O [cytosol] → ADP [cytosol] + Cu2+ [periplasm] + H+ [cytosol] + phosphate [cytosol]. Copper export via ATPase, periplasmatic, no gene assigned.
- Cyanate [extracellular space] ⇌ Cyanate [periplasm]. Cyanate diffusion extracellular to periplasm, no gene assigned.
- Cyanate [periplasm] + H+ [periplasm] → Cyanate [cytosol] + H+ [cytosol]. Cyanate transport via proton symport, periplasmatic, no gene assigned.
- Clonazepam [extracellular space] ⇌ Clonazepam [periplasm]. Clonazepam diffusion extracellular to periplasm, no gene assigned.
- Clonazepam [periplasm] ⇌ Clonazepam [cytosol]. Clonazepam transport, reversible, hypothetical reaction, periplasmatic, no gene assigned.
- ethanesulfonate [extracellular space] ⇌ ethanesulfonate [periplasm]. ethanesulfonate diffusion extracellular to periplasm, no gene assigned.
- ATP [cytosol] + ethanesulfonate [periplasm] + H2O [cytosol] → ADP [cytosol] + ethanesulfonate [cytosol] + H+ [cytosol] + phosphate [cytosol]. ethanesulfonate transport via ABC system, periplasmatic, no gene assigned.
- Ethanol [extracellular space] ⇌ Ethanol [periplasm]. ethanol diffusion extracellular to periplasm, no gene assigned.
- Ethanol [periplasm] + H+ [periplasm] ⇌ Ethanol [cytosol] + H+ [cytosol]. ethanol reversible transport via proton symport, periplasmatic, no gene assigned.
- Fe2+ [extracellular space] ⇌ Fe2+ [periplasm]. Fe2+ diffusion extracellular to periplasm, no gene assigned.
- ATP [cytosol] + Fe2+ [periplasm] + H2O [cytosol] → ADP [cytosol] + Fe2+ [cytosol] + H+ [cytosol] + phosphate [cytosol]. iron (II) transport via ABC system, periplasmatic, no gene assigned.
- Fe3+ [extracellular space] ⇌ Fe3+ [periplasm]. Fe3+ diffusion extracellular to periplasm, no gene assigned.
- ATP [cytosol] + Fe3+ [periplasm] + H2O [cytosol] → ADP [cytosol] + Fe3+ [cytosol] + H+ [cytosol] + phosphate [cytosol]. iron (III) transport via ABC system, periplasmatic (EC 3.6.3.30), no gene assigned.
- Ferrichrome [extracellular space] ⇌ Ferrichrome [periplasm]. Ferrichrome diffusion extracellular to periplasm, no gene assigned.
- ATP [cytosol] + Ferrichrome [periplasm] + H2O [cytosol] → ADP [cytosol] + Ferrichrome [cytosol] + H+ [cytosol] + phosphate [cytosol]. Ferrichrome transport via ABC module, periplasmatic (EC 3.6.3.34), no gene assigned.
- D-Fructose [extracellular space] ⇌ D-Fructose [periplasm]. D-Fructose diffusion extracellular to periplasm, no gene assigned.
- D-Fructose [periplasm] + Phosphoenolpyruvate [cytosol] → D-Fructose 1-phosphate [cytosol] + Pyruvate [cytosol]. D-fructose transport via PEP:Pyr PTS, periplasmatic, no gene assigned.
- Fumarate [extracellular space] ⇌ Fumarate [periplasm]. Fumarate diffusion extracellular to periplasm, no gene assigned.
- Fumarate [periplasm] + 2 H+ [periplasm] → Fumarate [cytosol] + 2 H+ [cytosol]. Fumarate transport via proton symport (2 H), periplasmatic, no gene assigned.
- Fumarate [cytosol] ⇌ Fumarate [periplasm]. Fumarate transport via diffusion, periplasmatic, no gene assigned.
- D-Galactonate [extracellular space] ⇌ D-Galactonate [periplasm]. D-Galactonate diffusion extracellular to periplasm, no gene assigned.
- D-Galactonate [periplasm] + H+ [periplasm] ⇌ D-Galactonate [cytosol] + H+ [cytosol]. D-galactonate transport via proton symport, reversible, periplasmatic, no gene assigned.
- D-Galactarate [extracellular space] ⇌ D-Galactarate [periplasm]. D-Galactarate diffusion extracellular to periplasm, no gene assigned.
- D-Galactarate [periplasm] + H+ [periplasm] ⇌ D-Galactarate [cytosol] + H+ [cytosol]. galactarate transport in via proton symport, periplasmatic, no gene assigned.
- galactitol [extracellular space] ⇌ galactitol [periplasm]. galactitol diffusion extracellular to periplasm, no gene assigned.
- galactitol [periplasm] + Phosphoenolpyruvate [cytosol] → Galactitol 1-phosphate [cytosol] + Pyruvate [cytosol]. Galactitol transport via PEP:Pyr PTS, periplasmatic, no gene assigned.
- D-Glucosamine [extracellular space] ⇌ D-Glucosamine [periplasm]. D-Glucosamine diffusion extracellular to periplasm, no gene assigned.
- D-Glucosamine [periplasm] + Phosphoenolpyruvate [cytosol] → D-Glucosamine 6-phosphate [cytosol] + Pyruvate [cytosol]. D-glucosamine transport via PEP:Pyr PTS, periplasmatic, no gene assigned.
- glycolaldehyde [extracellular space] ⇌ glycolaldehyde [periplasm]. glycolaldehyde diffusion extracellular to periplasm, no gene assigned.
- glycolaldehyde [periplasm] ⇌ glycolaldehyde [cytosol]. Glycoaldehydye reversible transport, periplasmatic, no gene assigned.
- D-gluconate [extracellular space] ⇌ D-gluconate [periplasm]. D-gluconate diffusion extracellular to periplasm, no gene assigned.
- D-glucarate(2-) [extracellular space] ⇌ D-glucarate(2-) [periplasm]. D-glucarate(2-) diffusion extracellular to periplasm, no gene assigned.
- D-glucarate(2-) [periplasm] + H+ [periplasm] ⇌ D-glucarate(2-) [cytosol] + H+ [cytosol]. glucarate transport in via proton symport, periplasmatic, no gene assigned.
- D-glucose [extracellular space] ⇌ D-glucose [periplasm]. D-glucose diffusion extracellular to periplasm, no gene assigned.
- D-glucose [periplasm] + Phosphoenolpyruvate [cytosol] → D-Glucose 6-phosphate [cytosol] + Pyruvate [cytosol]. D-glucose transport via PEP:Pyr PTS, periplasmatic, no gene assigned.
- L-glutamate [extracellular space] ⇌ L-glutamate [periplasm]. L-glutamate diffusion extracellular to periplasm, no gene assigned.
- ATP [cytosol] + L-glutamate [periplasm] + H2O [cytosol] → ADP [cytosol] + L-glutamate [cytosol] + H+ [cytosol] + phosphate [cytosol]. L-glutamate transport via ABC system, periplasmatic (EC 3.6.3.21), no gene assigned.
- L-glutamate [periplasm] + H+ [periplasm] ⇌ L-glutamate [cytosol] + H+ [cytosol]. L-glutamate transport via proton symport, reversible, periplasmatic, no gene assigned.
- L-glutamate [periplasm] + Sodium [periplasm] ⇌ L-glutamate [cytosol] + Sodium [cytosol]. Na+/glutamate symport (reversible), periplasmatic, no gene assigned.
- Glycyl-L-asparagine [extracellular space] ⇌ Glycyl-L-asparagine [periplasm]. Glycyl-L-asparagine diffusion extracellular to periplasm, no gene assigned.
- ATP [cytosol] + Glycyl-L-asparagine [periplasm] + H2O [cytosol] → ADP [cytosol] + Glycyl-L-asparagine [cytosol] + H+ [cytosol] + phosphate [cytosol]. Glycyl-L-asparagine transport via ABC system, periplasmatic, no gene assigned.
- Glycyl-L-aspartate [extracellular space] ⇌ Glycyl-L-aspartate [periplasm]. Glycyl-L-aspartate diffusion extracellular to periplasm, no gene assigned.
- ATP [cytosol] + Glycyl-L-aspartate [periplasm] + H2O [cytosol] → ADP [cytosol] + Glycyl-L-aspartate [cytosol] + H+ [cytosol] + phosphate [cytosol]. Glycyl-L-aspartate transport via ABC system, periplasmatic, no gene assigned.
- glycine betaine [extracellular space] ⇌ glycine betaine [periplasm]. glycine betaine diffusion extracellular to periplasm, no gene assigned.
- ATP [cytosol] + glycine betaine [periplasm] + H2O [cytosol] → ADP [cytosol] + glycine betaine [cytosol] + H+ [cytosol] + phosphate [cytosol]. Glycine betaine transport via ABC system, periplasmatic, no gene assigned.
- glycine betaine [periplasm] + H+ [periplasm] ⇌ glycine betaine [cytosol] + H+ [cytosol]. Glycine betaine transport via proton symport, reversible, periplasmatic, no gene assigned.
- Gly-Cys [extracellular space] ⇌ Gly-Cys [periplasm]. Gly-Cys diffusion extracellular to periplasm, no gene assigned.
- ATP [cytosol] + Gly-Cys [periplasm] + H2O [cytosol] → ADP [cytosol] + Gly-Cys [cytosol] + H+ [cytosol] + phosphate [cytosol]. Gly-Cys ABC transporter, periplasmatic, no gene assigned.
- Glycyl-L-glutamine [extracellular space] ⇌ Glycyl-L-glutamine [periplasm]. Glycyl-L-glutamine diffusion extracellular to periplasm, no gene assigned.
- ATP [cytosol] + Glycyl-L-glutamine [periplasm] + H2O [cytosol] → ADP [cytosol] + Glycyl-L-glutamine [cytosol] + H+ [cytosol] + phosphate [cytosol]. Glycyl-L-glutamine transport via ABC system, periplasmatic, no gene assigned.
- Glycyl-L-glutamate [extracellular space] ⇌ Glycyl-L-glutamate [periplasm]. Glycyl-L-glutamate diffusion extracellular to periplasm, no gene assigned.
- ATP [cytosol] + Glycyl-L-glutamate [periplasm] + H2O [cytosol] → ADP [cytosol] + Glycyl-L-glutamate [cytosol] + H+ [cytosol] + phosphate [cytosol]. Glycyl-L-glutamate transport via ABC system, periplasmatic, no gene assigned.
- Glycylleucine [extracellular space] ⇌ Glycylleucine [periplasm]. Glycylleucine diffusion extracellular to periplasm, no gene assigned.
- Glycylleucine [periplasm] + H+ [periplasm] → Glycylleucine [cytosol] + H+ [cytosol]. Transport of Glycylleucine by the Apical Pept1 Amino Acid Transporters, periplasmatic, no gene assigned.
- Glycyl-L-methionine [extracellular space] ⇌ Glycyl-L-methionine [periplasm]. Glycyl-L-methionine diffusion extracellular to periplasm, no gene assigned.
- ATP [cytosol] + Glycyl-L-methionine [periplasm] + H2O [cytosol] → ADP [cytosol] + Glycyl-L-methionine [cytosol] + H+ [cytosol] + phosphate [cytosol]. Glycyl-L-methionine transport via ABC system, periplasmatic, no gene assigned.
- Glycylphenylalanine [extracellular space] ⇌ Glycylphenylalanine [periplasm]. Glycylphenylalanine diffusion extracellular to periplasm, no gene assigned.
- ATP [cytosol] + Glycylphenylalanine [periplasm] + H2O [cytosol] → ADP [cytosol] + Glycylphenylalanine [cytosol] + H+ [cytosol] + phosphate [cytosol]. Glycyl-L-phenylalanine transport via ABC system, periplasmatic, no gene assigned.